Cardiolipin Biosynthesis CL(a-13:0/i-13:0/i-19:0/a-21:0) (SMP0045813, PW046719)

Organism: Homo sapiens
Category: Disease

Description
Cardiolipin (CL) is an important component of the inner mitochondrial membrane where it constitutes about 20% of the total lipid composition. It is essential for the optimal function of numerous enzymes that are involved in mitochondrial energy metabolism. (Wikipedia) Cardiolipin biosynthesis occurs mainly in the mitochondria, but there also exists an alternative synthesis route for CDP-diacylglycerol that takes place in the endoplasmic reticulum. This second route may supplement this pathway. All membrane-localized enzymes are coloured dark green in the image. First, dihydroxyacetone phosphate (or glycerone phosphate) from glycolysis is used by the cytosolic enzyme glycerol-3-phosphate dehydrogenase [NAD(+)] to synthesize sn-glycerol 3-phosphate. Second, the mitochondrial outer membrane enzyme glycerol-3-phosphate acyltransferase esterifies an acyl-group to the sn-1 position of sn-glycerol 3-phosphate to form 1-acyl-sn-glycerol 3-phosphate (lysophosphatidic acid or LPA). Third, the enzyme 1-acyl-sn-glycerol-3-phosphate acyltransferase converts LPA into phosphatidic acid (PA or 1,2-diacyl-sn-glycerol 3-phosphate) by esterifying an acyl-group to the sn-2 position of the glycerol backbone. PA is then transferred to the inner mitochondrial membrane to continue cardiolipin synthesis. Fourth, magnesium-dependent phosphatidate cytidylyltransferase catalyzes the conversion of PA into CDP-diacylglycerol. Fifth, CDP-diacylglycerol--glycerol-3-phosphate 3-phosphatidyltransferase synthesizes phosphatidylglycerophosphate (PGP). Sixth, phosphatidylglycerophosphatase and protein-tyrosine phosphatase dephosphorylates PGP to form phosphatidylglycerol (PG). Last, cardiolipin synthase catalyzes the synthesis of cardiolipin by transferring a phosphatidyl group from a second CDP-diacylglycerol to PG. It requires a divalent metal cation cofactor. Newly synthesized cardiolipins undergo remodeling, a process carried out by the enzyme tafazzin. A mutated tafazzin gene disrupts this post-synthetic remodeling and causes Barth syndrome (BTHS), an X-linked human disease (PMID: 16973164). BTHS patients seem to lack acyl specificity and consequently, many potential cardiolipin species can exist (PMID: 16226238).

Proteins
Phosphatidate cytidylyltransferase 2 (CDS2, O95674); Cardiolipin synthase (CRLS1, Q9UJA2); CDP-diacylglycerol--glycerol-3-phosphate 3-phosphatidyltransferase, mitochondrial (PGS1, Q32NB8); Glycerol-3-phosphate acyltransferase 1, mitochondrial (GPAM, Q9HCL2); Glycerol-3-phosphate dehydrogenase [NAD(+)], cytoplasmic (GPD1, P21695); Phosphatidylglycerophosphatase and protein-tyrosine phosphatase 1 (PTPMT1, Q8WUK0); 1-acyl-sn-glycerol-3-phosphate acyltransferase epsilon (AGPAT5, Q9NUQ2)

Metabolites
Anteisotridecanoyl-CoA; CDP-DG(a-13:0/i-13:0); CDP-DG(i-19:0/a-21:0); CL(a-13:0/i-13:0/i-19:0/a-21:0); Coenzyme A; Cytidine monophosphate; Cytidine triphosphate; Dihydroxyacetone phosphate; Glycerol 3-phosphate; Hydrogen Ion; Isotridecanoyl-CoA; LPA(a-13:0/0:0); NAD; NADH; PA(a-13:0/i-13:0); PG(a-13:0/i-13:0); PGP(a-13:0/i-13:0); Phosphate; Pyrophosphate; Water

Reactions
1. NADH + Dihydroxyacetone phosphate + Hydrogen Ion => NAD + Glycerol 3-phosphate; catalysed by Glycerol-3-phosphate dehydrogenase [NAD(+)], cytoplasmic (GPD1)
2. Anteisotridecanoyl-CoA + Glycerol 3-phosphate => Coenzyme A + LPA(a-13:0/0:0); catalysed by Glycerol-3-phosphate acyltransferase 1, mitochondrial (GPAM)
3. LPA(a-13:0/0:0) + Isotridecanoyl-CoA => Coenzyme A + PA(a-13:0/i-13:0); catalysed by 1-acyl-sn-glycerol-3-phosphate acyltransferase epsilon (AGPAT5)
4. Cytidine triphosphate + PA(a-13:0/i-13:0) => CDP-DG(a-13:0/i-13:0) + Pyrophosphate; catalysed by Phosphatidate cytidylyltransferase 2 (CDS2); EC 2.7.7.41
5. CDP-DG(a-13:0/i-13:0) + Glycerol 3-phosphate => Cytidine monophosphate + PGP(a-13:0/i-13:0); catalysed by CDP-diacylglycerol--glycerol-3-phosphate 3-phosphatidyltransferase, mitochondrial (PGS1); EC 2.7.8.5
6. PGP(a-13:0/i-13:0) + Water => PG(a-13:0/i-13:0) + Phosphate; catalysed by Phosphatidylglycerophosphatase and protein-tyrosine phosphatase 1 (PTPMT1)
7. PG(a-13:0/i-13:0) + CDP-DG(i-19:0/a-21:0) => Cytidine monophosphate + CL(a-13:0/i-13:0/i-19:0/a-21:0); catalysed by Cardiolipin synthase (CRLS1)

Linked pathways
Glycolysis via Dihydroxyacetone phosphate

References
PMID 16678169, PMID 21173190, PMID 22409430, PMID 18238778, PMID 16460752, PMID 24549054, PMID 7772607, PMID 14702039, PMID 17974005